A KEGG organism pathway
Organism: Sphingomonas sp. NIC1 (Prokaryotes > Bacteria > Alphaproteobacteria > Sphingomonas)
The steps and any description are KEGG's general ones. This genome's genes are matched to them by orthology.

Reaction sequence 1:
Step 1: Propanoyl-CoA => (S)-Methylmalonyl-CoA. ATP + Propanoyl-CoA + HCO3- <=> ADP + Orthophosphate + (S)-Methylmalonyl-CoA (R01859, EC 6.4.1.3). Catalysed by propionyl-CoA carboxylase alpha subunit: A7E77_07865; propionyl-CoA carboxylase beta subunit: A7E77_07830.
Step 2: (S)-Methylmalonyl-CoA <=> (R)-Methylmalonyl-CoA. (R)-Methylmalonyl-CoA <=> (S)-Methylmalonyl-CoA (R02765, EC 5.1.99.1). Catalysed by methylmalonyl-CoA/ethylmalonyl-CoA epimerase: A7E77_07840.
Step 3: (R)-Methylmalonyl-CoA <=> Succinyl-CoA (R00833, EC 5.4.99.2). Catalysed by methylmalonyl-CoA mutase: A7E77_07845.

Reaction sequence 2 (genes listed for only part of it):
Step 1: L-Leucine <=> 4-Methyl-2-oxopentanoate. L-Leucine + 2-Oxoglutarate <=> 4-Methyl-2-oxopentanoate + L-Glutamate (R01090, EC 2.6.1.42). Catalysed by branched-chain amino acid aminotransferase: A7E77_11360.
Step 2: 4-Methyl-2-oxopentanoate + Enzyme N6-(lipoyl)lysine => [Dihydrolipoyllysine-residue (2-methylpropanoyl)transferase] S-(3-methylbutanoyl)dihydrolipoyllysine. 4-Methyl-2-oxopentanoate + Thiamin diphosphate <=> 3-Methyl-1-hydroxybutyl-ThPP + CO2 (R07601, EC 1.2.4.4). Catalysed by 2-oxoisovalerate dehydrogenase E1 component subunit alpha: A7E77_10445; 2-oxoisovalerate dehydrogenase E1 component subunit beta: A7E77_10450. Then: 3-Methyl-1-hydroxybutyl-ThPP + Enzyme N6-(lipoyl)lysine <=> [Dihydrolipoyllysine-residue (2-methylpropanoyl)transferase] S-(3-methylbutanoyl)dihydrolipoyllysine + Thiamin diphosphate (R07602, EC 1.2.4.4). Catalysed by 2-oxoisovalerate dehydrogenase E1 component subunit alpha: A7E77_10445; 2-oxoisovalerate dehydrogenase E1 component subunit beta: A7E77_10450.
Step 3: [Dihydrolipoyllysine-residue (2-methylpropanoyl)transferase] S-(3-methylbutanoyl)dihydrolipoyllysine => 3-Methylbutanoyl-CoA + Enzyme N6-(dihydrolipoyl)lysine. 3-Methylbutanoyl-CoA + Enzyme N6-(dihydrolipoyl)lysine <=> CoA + [Dihydrolipoyllysine-residue (2-methylpropanoyl)transferase] S-(3-methylbutanoyl)dihydrolipoyllysine (R04097, EC 2.3.1.168). Catalysed by 2-oxoisovalerate dehydrogenase E2 component (dihydrolipoyl transacylase): A7E77_10455.
Step 4: Enzyme N6-(dihydrolipoyl)lysine => Enzyme N6-(lipoyl)lysine. Enzyme N6-(dihydrolipoyl)lysine + NAD+ <=> Enzyme N6-(lipoyl)lysine + NADH + H+ (R07618, EC 1.8.1.4). Catalysed by dihydrolipoyl dehydrogenase: A7E77_03360, A7E77_14590.
Step 5: From the product of step 3: 3-Methylbutanoyl-CoA => 3-Methylcrotonyl-CoA. 3-Methylbutanoyl-CoA + FAD <=> 3-Methylcrotonyl-CoA + FADH2 (R04095, EC 1.3.8.4, 1.3.8.7). Catalysed by acyl-CoA dehydrogenase: A7E77_01330, A7E77_10435, A7E77_13590; isovaleryl-CoA dehydrogenase: A7E77_12610.
Step 6: 3-Methylcrotonyl-CoA => 3-Methylglutaconyl-CoA. ATP + 3-Methylcrotonyl-CoA + HCO3- <=> ADP + Orthophosphate + 3-Methylglutaconyl-CoA (R04138, EC 6.4.1.4). Catalysed by 3-methylcrotonyl-CoA carboxylase alpha subunit: A7E77_12625; 3-methylcrotonyl-CoA carboxylase beta subunit: A7E77_12615.
Step 7: 3-Methylglutaconyl-CoA <=> (S)-3-Hydroxy-3-methylglutaryl-CoA. Reaction R02085. No gene is listed for this step.
Step 8: (S)-3-Hydroxy-3-methylglutaryl-CoA => Acetoacetate. Reaction R01360. No gene is listed for this step.

Further reactions:
* L-Leucine <=> 4-Methyl-2-oxopentanoate. L-Leucine + H2O + NAD+ <=> 4-Methyl-2-oxopentanoate + Ammonia + NADH + H+ (R01088, EC 1.4.1.9). Catalysed by leucine dehydrogenase: A7E77_01420.
* 3-Methyl-2-oxobutanoic acid + Thiamin diphosphate => 2-Methyl-1-hydroxypropyl-ThPP. 3-Methyl-2-oxobutanoic acid + Thiamin diphosphate <=> 2-Methyl-1-hydroxypropyl-ThPP + CO2 (R07599, EC 1.2.4.4). Catalysed by 2-oxoisovalerate dehydrogenase E1 component subunit alpha: A7E77_10445; 2-oxoisovalerate dehydrogenase E1 component subunit beta: A7E77_10450.
* 2-Methyl-1-hydroxypropyl-ThPP + Enzyme N6-(lipoyl)lysine <=> [Dihydrolipoyllysine-residue (2-methylpropanoyl)transferase] S-(2-methylpropanoyl)dihydrolipoyllysine + Thiamin diphosphate (R07600, EC 1.2.4.4). Catalysed by 2-oxoisovalerate dehydrogenase E1 component subunit alpha: A7E77_10445; 2-oxoisovalerate dehydrogenase E1 component subunit beta: A7E77_10450.
* (S)-3-Methyl-2-oxopentanoic acid + Thiamin diphosphate => 2-Methyl-1-hydroxybutyl-ThPP. (S)-3-Methyl-2-oxopentanoic acid + Thiamin diphosphate <=> 2-Methyl-1-hydroxybutyl-ThPP + CO2 (R07603, EC 1.2.4.4). Catalysed by 2-oxoisovalerate dehydrogenase E1 component subunit alpha: A7E77_10445; 2-oxoisovalerate dehydrogenase E1 component subunit beta: A7E77_10450.
* Enzyme N6-(lipoyl)lysine + 2-Methyl-1-hydroxybutyl-ThPP => [Dihydrolipoyllysine-residue (2-methylpropanoyl)transferase] S-(2-methylbutanoyl)dihydrolipoyllysine + Thiamin diphosphate. 2-Methyl-1-hydroxybutyl-ThPP + Enzyme N6-(lipoyl)lysine <=> [Dihydrolipoyllysine-residue (2-methylpropanoyl)transferase] S-(2-methylbutanoyl)dihydrolipoyllysine + Thiamin diphosphate (R07604, EC 1.2.4.4). Catalysed by 2-oxoisovalerate dehydrogenase E1 component subunit alpha: A7E77_10445; 2-oxoisovalerate dehydrogenase E1 component subunit beta: A7E77_10450.
* [Dihydrolipoyllysine-residue (2-methylpropanoyl)transferase] S-(2-methylbutanoyl)dihydrolipoyllysine => (S)-2-Methylbutanoyl-CoA + Enzyme N6-(dihydrolipoyl)lysine. (S)-2-Methylbutanoyl-CoA + Enzyme N6-(dihydrolipoyl)lysine <=> CoA + [Dihydrolipoyllysine-residue (2-methylpropanoyl)transferase] S-(2-methylbutanoyl)dihydrolipoyllysine (R03174, EC 2.3.1.168). Catalysed by 2-oxoisovalerate dehydrogenase E2 component (dihydrolipoyl transacylase): A7E77_10455.
* (S)-2-Methylbutanoyl-CoA => 2-Methylbut-2-enoyl-CoA. (S)-2-Methylbutanoyl-CoA + Acceptor <=> 2-Methylbut-2-enoyl-CoA + Reduced acceptor (R03172, EC 1.3.8.7). Catalysed by acyl-CoA dehydrogenase: A7E77_01330, A7E77_10435, A7E77_13590.
* 2-Methylbut-2-enoyl-CoA => (2S,3S)-3-Hydroxy-2-methylbutanoyl-CoA. (2S,3S)-3-Hydroxy-2-methylbutanoyl-CoA <=> 2-Methylbut-2-enoyl-CoA + H2O (R04204, EC 4.2.1.17). Catalysed by enoyl-CoA hydratase: A7E77_03930.
* 2-Methylacetoacetyl-CoA => Propanoyl-CoA + Acetyl-CoA. Propanoyl-CoA + Acetyl-CoA <=> CoA + 2-Methylacetoacetyl-CoA (R00927, EC 2.3.1.16). Catalysed by acetyl-CoA acyltransferase: A7E77_09335, A7E77_10415, A7E77_14480.
* Acetyl-CoA <=> Acetoacetyl-CoA. 2 Acetyl-CoA <=> CoA + Acetoacetyl-CoA (R00238, EC 2.3.1.16, 2.3.1.9). Catalysed by acetyl-CoA C-acetyltransferase: A7E77_09335, A7E77_10415, A7E77_09120, A7E77_12100; acetyl-CoA acyltransferase: A7E77_09335, A7E77_10415, A7E77_14480.
* [Dihydrolipoyllysine-residue (2-methylpropanoyl)transferase] S-(2-methylpropanoyl)dihydrolipoyllysine => 2-Methylpropanoyl-CoA + Enzyme N6-(dihydrolipoyl)lysine. 2-Methylpropanoyl-CoA + Enzyme N6-(dihydrolipoyl)lysine <=> CoA + [Dihydrolipoyllysine-residue (2-methylpropanoyl)transferase] S-(2-methylpropanoyl)dihydrolipoyllysine (R02662, EC 2.3.1.168). Catalysed by 2-oxoisovalerate dehydrogenase E2 component (dihydrolipoyl transacylase): A7E77_10455.
* 2-Methylpropanoyl-CoA => 2-Methylprop-2-enoyl-CoA. 2-Methylpropanoyl-CoA + Acceptor <=> 2-Methylprop-2-enoyl-CoA + Reduced acceptor (R02661, EC 1.3.8.7). Catalysed by acyl-CoA dehydrogenase: A7E77_01330, A7E77_10435, A7E77_13590.
* 2-Methylprop-2-enoyl-CoA => (S)-3-Hydroxyisobutyryl-CoA. 2-Methylprop-2-enoyl-CoA + H2O <=> (S)-3-Hydroxyisobutyryl-CoA (R04224, EC 4.2.1.17). Catalysed by enoyl-CoA hydratase: A7E77_03930.
* (S)-3-Hydroxyisobutyrate <=> (S)-Methylmalonate semialdehyde. (S)-3-Hydroxyisobutyrate + NAD+ <=> (S)-Methylmalonate semialdehyde + NADH + H+ (R05066, EC 1.1.1.31). Catalysed by 3-hydroxyisobutyrate dehydrogenase: A7E77_05005.
* (S)-Methylmalonate semialdehyde => Methylmalonate. (S)-Methylmalonate semialdehyde + NAD+ + H2O <=> Methylmalonate + NADH + H+ (R03869, EC 1.2.1.3). Catalysed by aldehyde dehydrogenase (NAD+): A7E77_11225.
* 3-Methylcrotonyl-CoA <=> 3-Hydroxyisovaleryl-CoA. 3-Hydroxyisovaleryl-CoA <=> 3-Methylcrotonyl-CoA + H2O (R04137, EC 4.2.1.17). Catalysed by enoyl-CoA hydratase: A7E77_03930.
* Acetoacetate <=> Acetoacetyl-CoA. Succinyl-CoA + Acetoacetate <=> Succinate + Acetoacetyl-CoA (R00410, EC 2.8.3.5). Catalysed by 3-oxoacid CoA-transferase subunit A: A7E77_12895; 3-oxoacid CoA-transferase subunit B: A7E77_12910.
* L-Valine <=> 3-Methyl-2-oxobutanoic acid. L-Valine + 2-Oxoglutarate <=> 3-Methyl-2-oxobutanoic acid + L-Glutamate (R01214, EC 2.6.1.42). Catalysed by branched-chain amino acid aminotransferase: A7E77_11360.
* L-Valine <=> 3-Methyl-2-oxobutanoic acid. L-Valine + H2O + NAD+ <=> 3-Methyl-2-oxobutanoic acid + Ammonia + NADH + H+ (R01434, EC 1.4.1.9). Catalysed by leucine dehydrogenase: A7E77_01420.
* 2-Methyl-3-oxopropanoate => Propanoyl-CoA. 2-Methyl-3-oxopropanoate + CoA + NAD+ <=> Propanoyl-CoA + CO2 + NADH + H+ (R00922, EC 1.2.1.27). Catalysed by malonate-semialdehyde dehydrogenase (acetylating) / methylmalonate-semialdehyde dehydrogenase: A7E77_04990.
* L-Isoleucine <=> (S)-3-Methyl-2-oxopentanoic acid. L-Isoleucine + 2-Oxoglutarate <=> (S)-3-Methyl-2-oxopentanoic acid + L-Glutamate (R02199, EC 2.6.1.42). Catalysed by branched-chain amino acid aminotransferase: A7E77_11360.

The pathway described above: Valine, leucine and isoleucine degradation - Sphingomonas sp. NIC1
KEGG pathway snj00280
Class: Metabolism > Amino acid metabolism

Modules complete in this genome:
* Propanoyl-CoA metabolism, propanoyl-CoA => succinyl-CoA (M00741)
